Glyoxylate and dicarboxylate metabolism in an organism or community that the file does not name
Subsystem of G2R10 (sirno/niche_expansion_data), a genome-scale metabolic model of an organism or community that the file does not name. It holds 3 reactions and 4 genes.
The model file names no subsystems; reactions are grouped by the subsystem or pathway that their identifiers have in BiGG, VMH, KEGG or MetaCyc, so a group may be only a fragment of its pathway.

- Formate [cytosol] + 2 Ferricytochrome c6 [periplasm] -> CO2 [cytosol] + H+ [cytosol] + 2 Ferrocytochrome c6 [periplasm]. Formate Dehydrogenase (ferrocytochrome c6) (periplasm), encoded by SEED_fig_6666666_304743_peg_1367.
- Glycolate + O2 -> Glyoxylate + Hydrogen peroxide in the cytosol. Glycolate oxidase (EC 1.1.3.15), encoded by SEED_fig_6666666_304743_peg_3954.
- Glyoxylate + H2O + Nicotinamide adenine dinucleotide -> 2 H+ + Nicotinamide adenine dinucleotide - reduced + Oxalate in the cytosol. Glyoxylate oxidase, encoded by SEED_fig_6666666_304743_peg_1121 or SEED_fig_6666666_304743_peg_218.

Genes: SEED_fig_6666666_304743_peg_1367, SEED_fig_6666666_304743_peg_1121, SEED_fig_6666666_304743_peg_218, SEED_fig_6666666_304743_peg_3954